AGORA2 Salmonella enterica subsp enterica serovar Paratyphi B str SPB7: Unassigned
Organism: Salmonella enterica subsp enterica serovar Paratyphi B str SPB7
6 reactions and 19 genes.

reaction | equation | compartment | EC | gene rule | PMID
Oxaloacetate Decarboxylase | H+ + Oxaloacetate → CO2 + Pyruvate | cytosol | 1.1.1.38, 1.1.1.40, 4.1.1.-, 4.1.1.3 | (SPAB_RS16990 or SPAB_RS00280 or SPAB_RS24405) or (SPAB_RS11205 or SPAB_RS00275 or SPAB_RS16985) or (SPAB_RS16980 or SPAB_RS00270) | -
Propanoate:CoA ligase (AMP-forming) irreversible | ATP + H+ + Propionate → Propinol adenylate + Diphosphate | cytosol | - | SPAB_RS21455 or WP_000083872.1 | -
Propinol Adenylate:Coa Ligase (AMP-Forming) Ec:6.2.1.17 Ec:6.2.1.1 | Propinol adenylate + CoA ⇌ AMP + H+ + Propanoyl-CoA | cytosol | 6.2.1.17 | SPAB_RS21455 or WP_000083872.1 | -
ATP:(R)-Glycerate 3-Phosphotransferase Ec:2.7.1.31 | ATP + D-glycerate → 3-Phospho-D-glycerate + ADP + H+ | cytosol | 2.7.1.31 | (SPAB_RS01855 or SPAB_RS14990 or WP_000706478.1 or WP_000706368.1 or SPAB_RS12400 or WP_000706331.1) or (SPAB_RS02135 or SPAB_RS07595) | -
Isocitrate:NADP+ Oxidoreductase (Decarboxylating) Ec:1.1.1.42 | Isocitrate + NADP+ ⇌ oxalatosuccinate(3-) + H+ + NADPH | cytosol | 1.1.1.42 | SPAB_RS09255 | -
Oxalosuccinate:NADP+ Oxidoreductase (Decarboxylating) Ec:1.1.1.42 | oxalatosuccinate(3-) + H+ → 2-Oxoglutarate + CO2 | cytosol | 1.1.1.42 | SPAB_RS09255 | -